Klebsiella_oxytoca_Metacyc (JunGeng/Microbiota-D3): L-tryptophan biosynthesis
Organism: Klebsiella oxytoca
6 reactions and 5 genes.

1. anthranilate synthase, EC 4.1.3.27
   chorismate + L-glutamine <-> anthranilate + L-glutamate + H+ + pyruvate  (system)
   Genes: WP_004850135.1 or WP_032749461.1

2. anthranilate phosphoribosyl transferase;anthranilate phosphoribosyltransferase, EC 2.4.2.18
   N-(5-phosphoribosyl)-anthranilate + diphosphate <-> anthranilate + 5-phospho-alpha-D-ribose 1-diphosphate  (system)
   Genes: WP_004850135.1

3. phosphoribosylanthranilate isomerase, EC 5.3.1.24
   N-(5-phosphoribosyl)-anthranilate -> 1-(o-carboxyphenylamino)-1'-deoxyribulose 5'-phosphate  (system)
   Genes: WP_025106981.1

4. indole-3-glycerol phosphate synthase, EC 4.1.1.48
   1-(o-carboxyphenylamino)-1'-deoxyribulose 5'-phosphate + H+ -> CO2 + (1S,2R)-1-C-(indol-3-yl)glycerol 3-phosphate + H2O  (system)
   Genes: WP_025106981.1

5. Indole-3-glycerol phosphate lyase;;indoleglycerol phosphate aldolase;indole-3-glycerol phosphate lyase, EC 4.1.2.8
   (1S,2R)-1-C-(indol-3-yl)glycerol 3-phosphate <-> D-glyceraldehyde 3-phosphate + indole  (system)
   Genes: WP_032749463.1

6. tryptophan synthase;tryptophan synthase beta subunit dimer, EC 4.2.1.122
   indole + L-serine -> L-tryptophan + H2O  (system)
   Genes: WP_032749462.1